Lipids in an organism or community that the file does not name
Subsystem of carve_Btheta (inestm28/BioinformaticsDissertation2022), a genome-scale metabolic model of an organism or community that the file does not name. It holds 4 reactions and 5 genes.
The model file names no subsystems; reactions are grouped by the subsystem or pathway that their identifiers have in BiGG, VMH, KEGG or MetaCyc, so a group may be only a fragment of its pathway.

- Decanoyl CoA + NAD+ <=> Trans-Dec-2-enoyl-CoA + H+ + NADH in the cytosol. Acyl CoA dehydrogenase  decanoyl CoA (EC 1.3.99.3), encoded by WP_008763249.1.
- Dodecanoyl CoA n C120CoA + NAD+ <=> H+ + NADH + Trans Dodec 2 enoyl CoA in the cytosol. Acyl CoA dehydrogenase  dodecanoyl CoA, encoded by WP_008763249.1.
- NAD+ + Palmitoyl-CoA (n-C16:0CoA) <=> H+ + Trans-Hexadec-2-enoyl-CoA + NADH in the cytosol. Acyl-CoA dehydrogenase (hexadecanoyl-CoA), encoded by WP_008763249.1.
- Acetyl-CoA + 17 H+ + 6 Malonyl CoA + 12 NADPH => 6 CO2 + 7 CoA + 5 H2O + 12 NADP+ + Tetradecanoate (n-C14:0) in the cytosol. B-ketoacyl synthetase (n-C14:0) (EC 2.3.1.41), encoded by (WP_008762708.1 and WP_008762962.1 and WP_008765648.1) or (WP_008760764.1 and WP_008762708.1 and WP_008762962.1 and WP_008765648.1).